Carbon fixation in photosynthetic organisms in Thermotoga maritima MSB8
Subsystem of Thermotoga_maritima_MSB8_SEED_model (Waschina/gapseqEval), a genome-scale metabolic model of Thermotoga maritima MSB8. It holds 3 reactions and 5 genes.
The model file names no subsystems; reactions are grouped by the subsystem or pathway that their identifiers have in BiGG, VMH, KEGG or MetaCyc, so a group may be only a fragment of its pathway.

- Sedoheptulose 1,7-bisphosphate ⇌ Glycerone-phosphate + D-Erythrose4-phosphate in the cytosol_0. Sedoheptulose 1,7-bisphosphate D-glyceraldehyde-3-phosphate-lyase (EC 4.1.2.-, 4.1.2.13), encoded by fig|243274.17.peg.270.
- D-fructose-6-phosphate + Glyceraldehyde3-phosphate ⇌ D-Xylulose5-phosphate + D-Erythrose4-phosphate in the cytosol_0. D Fructose 6 phosphate D glyceraldehyde 3 phosphate glycolaldehyde transferase (EC 2.2.1.1), encoded by fig|243274.17.peg.1771 or fig|243274.17.peg.954 or fig|243274.17.peg.955.
- H2O + Sedoheptulose 1,7-bisphosphate → Phosphate + Sedoheptulose7-phosphate in the cytosol_0. Sedoheptulose 1,7-bisphosphate 1-phosphohydrolase (EC 3.1.3.11, 3.1.3.37), encoded by fig|243274.17.peg.805.